Pathway: Mismatch repair - Chlamydia trachomatis RC-J/966
KEGG pathway ctmj03430
Organism: Chlamydia trachomatis RC-J/966 (Prokaryotes > Bacteria > Chlamydiota > Chlamydia)
Genes are placed on KEGG's reference pathway by orthology. The organism may not use every step.
Class: Genetic Information Processing > Replication and repair

Genes
  CTRC966_04205: DNA mismatch repair protein MutS [K03555]
  mutL (CTRC966_03025): DNA mismatch repair protein [K03572]
  CTRC966_03205: DNA helicase [K03657; EC 5.6.2.4]
  xseA (CTRC966_01700): exodeoxyribonuclease VII large subunit [K03601; EC 3.1.11.6]
  CTRC966_01705: exodeoxyribonuclease VII small subunit [K03602; EC 3.1.11.6]
  CTRC966_02345: single-stranded-DNA-specific exonuclease [K07462; EC 3.1.-.-]
  CTRC966_00235: single-stranded DNA-binding protein [K03111]
  dnaE (CTRC966_02870): DNA polymerase III subunit alpha [K02337; EC 2.7.7.7]
  CTRC966_00405: DNA polymerase III subunit beta [K02338; EC 2.7.7.7]
  CTRC966_01730: DNA polymerase III subunits gamma and tau [K02343; EC 2.7.7.7]
  CTRC966_00975: DNA polymerase III subunit delta' [K02343; EC 2.7.7.7]
  CTRC966_00255: hypothetical protein [K02340; EC 2.7.7.7]
  CTRC966_01355: DNA polymerase III subunit epsilon [K02342; EC 2.7.7.7]
  CTRC966_02825: DNA polymerase III subunit epsilon [K02342; EC 2.7.7.7]
  ligA (CTRC966_00775): NAD-dependent DNA ligase LigA [K01972; EC 6.5.1.2]
